De Novo Triacylglycerol Biosynthesis TG(18:3(6Z,9Z,12Z)/22:4(7Z,10Z,13Z,16Z)/22:2(13Z,16Z)) (SMP0137809, PW139477)

Organism: Mus musculus
Category: Metabolite Pathway / Metabolic
Propagated by homology from PW025510

Description
A triglyceride (TG, triacylglycerol, TAG, or triacylglyceride) is an ester derived from glycerol and three fatty acids. Triglycerides are the main constituents of body fat in humans and other animals, as well as vegetable fat. They are also present in the blood to enable the bidirectional transference of adipose fat and blood glucose from the liver, and are a major component of human skin oils. (Wikipedia) De novo biosynthesis of triglycerides is also known as the phosphatidic acid pathway, and it is mainly associated with the liver and adipose tissue. All membrane-localized enzymes are coloured dark green in the image. First, dihydroxyacetone phosphate (or glycerone phosphate) from glycolysis is used by the cytosolic enzyme glycerol-3-phosphate dehydrogenase [NAD(+)] to synthesize sn-glycerol 3-phosphate. Second, the mitochondrial outer membrane enzyme glycerol-3-phosphate acyltransferase esterifies an acyl-group to the sn-1 position of sn-glycerol 3-phosphate to form 1-acyl-sn-glycerol 3-phosphate (lysophosphatidic acid or LPA). The next three steps are localized to the endoplasmic reticulum membrane. The enzyme 1-acyl-sn-glycerol-3-phosphate acyltransferase converts LPA into phosphatidic acid (1,2-diacyl-sn-glycerol 3-phosphate) by esterifying an acyl-group to the sn-2 position of the glycerol backbone. Next, magnesium-dependent phosphatidate phosphatase catalyzes the conversion of phosphatidic acid into diacylglycerol. Last, the enzyme diacylglycerol O-acyltransferase synthesizes triacylglycerol from diacylglycerol and a fatty acyl-CoA.

Reactions among these elements
1. Dihydroxyacetone phosphate + NADH => Glycerol 3-phosphate + NAD; enzyme: Glycerol-3-phosphate dehydrogenase [NAD(+)], cytoplasmic (Gpd1)
2. γ-Linolenoyl-CoA + Glycerol 3-phosphate => Coenzyme A + LysoPA(18:3(6Z,9Z,12Z)/0:0); enzyme: Glycerol-3-phosphate acyltransferase (Gpam)
3. LysoPA(18:3(6Z,9Z,12Z)/0:0) + Adrenoyl-CoA => Coenzyme A + PA(18:3(6Z,9Z,12Z)/22:4(7Z,10Z,13Z,16Z)); enzyme: 1-Acyl-sn-glycerol-3-phosphate acyltransferase (Agpat2)
4. PA(18:3(6Z,9Z,12Z)/22:4(7Z,10Z,13Z,16Z)) + Water => DG(18:3(6Z,9Z,12Z)/22:4(7Z,10Z,13Z,16Z)/0:0) + Phosphate; enzyme: Phosphatidate phosphatase (Lpin1)
5. DG(18:3(6Z,9Z,12Z)/22:4(7Z,10Z,13Z,16Z)/0:0) + Docosadienoyl-CoA => TG(18:3(6Z,9Z,12Z)/22:4(7Z,10Z,13Z,16Z)/22:2(13Z,16Z)) + Coenzyme A; enzyme: Diacylglycerol O-acyltransferase

Proteins
Glycerol-3-phosphate dehydrogenase [NAD(+)], cytoplasmic (Gpd1, P13707); Glycerol-3-phosphate dehydrogenase [NAD(+)], cytoplasmic (Gpd1, Q5DTS5); Glycerol-3-phosphate acyltransferase; 1-acyl-sn-glycerol-3-phosphate acyltransferase

Genes in the diagram
Gpam, Agpat1, Lpin1, Dgat1

Metabolites
Adrenoyl-CoA; Coenzyme A; DG(18:3(6Z,9Z,12Z)/22:4(7Z,10Z,13Z,16Z)/0:0); Dihydroxyacetone phosphate; Docosadienoyl-CoA; Glycerol 3-phosphate; Hydrogen Ion; LysoPA(18:3(6Z,9Z,12Z)/0:0); NAD; NADH; PA(18:3(6Z,9Z,12Z)/22:4(7Z,10Z,13Z,16Z)); Phosphate; TG(18:3(6Z,9Z,12Z)/22:4(7Z,10Z,13Z,16Z)/22:2(13Z,16Z)); Water; γ-Linolenoyl-CoA

References
PMID 3027100, PMID 3755721, PMID 3015943, PMID 1721057, PMID 16682971, PMID 16141072, PMID 9299423, PMID 14656967, PMID 15367102, PMID 11792863, PMID 11138012, PMID 9789033